One subsystem of 1033730.6 (emmamglass/ProbioticsAndWomensHealth), a genome-scale metabolic model of Aeromicrobium massiliense JC14: 22 reactions and 36 genes.
The model file names no subsystems; reactions are grouped by the subsystem or pathway that their identifiers have in BiGG, VMH, KEGG or MetaCyc, so a group may be only a fragment of its pathway.
Identifiers like aeb:C6I20_01165 are KEGG genes, often of other species, which seem to stand in for this genome's matching genes.

reaction | equation | compartment | EC | gene rule | PMID
(S)-1-Pyrroline-5-Carboxylate:Nadp+ Oxidoreductase | 1-Pyrroline-5-carboxylate + 2 H2O + NADP <=> NADPH + L-Glutamate + H+ | cytosol | 1.5.1.12 | aeb:C6I20_01165 or sald:FVA74_11430 or aer:AERYTH_08260 | -
1-Pyrroline-5-Carboxylate Dehydrogenase | 2 H2O + NAD + 1-Pyrroline-5-carboxylate <=> NADH + L-Glutamate + H+ | cytosol | 1.5.1.12 | aeb:C6I20_01165 or sald:FVA74_11430 or aer:AERYTH_08260 | -
ALT | 2-Oxoglutarate + L-Alanine <=> Pyruvate + L-Glutamate | cytosol | 2.6.1.2 | aeb:C6I20_05755 | -
Glutamate Dehydrogenase 2 | H2O + NADP + L-Glutamate <=> NADPH + NH3 + 2-Oxoglutarate + H+ | cytosol | 1.4.1.3, 1.4.1.4 | nca:Noca_1658 or aef:GEV26_07120 or mmin:MMIN_16140 or sxi:SXIM_09540 or fpe:Ferpe_2010 or aer:AERYTH_10330 or aer:AERYTH_03425 | -
GOGAT | NADP + 2 L-Glutamate <=> NADPH + 2-Oxoglutarate + L-Glutamine + H+ | cytosol | 1.4.1.13 | aef:GEV26_07120 or mmin:MMIN_16140 or sxi:SXIM_09540 or fpe:Ferpe_2010 or aer:AERYTH_10330 | -
Gaba Transaminase | 2-Oxoglutarate + GABA <=> L-Glutamate + 4-Oxobutanoate | cytosol | 2.6.1.19 | aer:AERYTH_03430 | -
Glutamate-Ammonia Ligase | ATP + NH3 + L-Glutamate => ADP + Phosphate + L-Glutamine + H+ | cytosol | 6.3.1.2 | aef:GEV26_06285 or aef:GEV26_06555 | -
Glucosamine--Fructose-6-Phosphate Aminotransferase (Isomerizing) | L-Glutamine + D-fructose-6-phosphate <=> L-Glutamate + D-Glucosamine phosphate | cytosol | 2.6.1.16 | aer:AERYTH_13425 or cub:BJK06_01165 or red:roselon_00100 | -
GLUDC | L-Glutamate + H+ => CO2 + GABA | cytosol | 4.1.1.15 | noy:EXE57_10965 | -
L-Glutamate:NAD+ oxidoreductase (deaminating) | H2O + NAD + L-Glutamate <=> NADH + NH3 + 2-Oxoglutarate + H+ | cytosol | 1.4.1.2, 1.4.1.3, 1.4.1.4 | aer:AERYTH_03425 | -
2-Oxoglutaramate amidohydrolase | 2-Oxoglutaramate + H2O <=> NH3 + 2-Oxoglutarate | cytosol | 3.5.1.-, 3.5.1.111, 3.5.1.3 | pbv:AR543_16235 or hgn:E6W36_08880 | -
GLUN | H2O + L-Glutamine => NH3 + L-Glutamate | cytosol | 3.5.1.2, 3.5.1.38, 6.3.5.4 | aeb:C6I20_09020 or haxi:HAALTHF_04080n or aef:GEV26_10135 or hht:F506_08165 | -
Succinate-Semialdehyde Dehydrogenase (Nad(P)+) | 4-Oxobutanoate + H2O + NADP <=> NADPH + Succinate + 2 H+ | cytosol | 1.2.1.16, 1.2.1.79 | aer:AERYTH_03420 or aeb:C6I20_15740 or mcab:HXZ27_25760 or aer:AERYTH_03470 | -
Succinate-semialdehyde dehydrogenase | H2O + NAD + 4-Oxobutanoate <=> NADH + Succinate + 2 H+ | cytosol | 1.2.1.16, 1.2.1.24 | aer:AERYTH_03420 or aeb:C6I20_15740 or mcab:HXZ27_25760 or aer:AERYTH_03470 | -
2-Oxosuccinamate amidohydrolase | 2-Oxosuccinamate + H2O <=> NH3 + Oxaloacetate | cytosol | 3.5.1.-, 3.5.1.3 | pbv:AR543_16235 or hgn:E6W36_08880 | -
Aspartate Racemase | L-Aspartate <=> D-Aspartate | cytosol | 5.1.1.13 | sauo:BV401_00305 | -
2-(Nomega-L-arginino)succinate arginine-lyase (fumarate-forming) | L-Argininosuccinate <=> L-Arginine + Fumarate | cytosol | 4.3.2.1 | aez:C3E78_10020 or cbol:CGC65_22565 | -
L-Aspartate ammonia-lyase | L-Aspartate <=> NH3 + Fumarate | cytosol | 3.5.1.38, 4.3.1.1 | aef:GEV26_11990 or caby:Cabys_2095 | -
ASNN | L-Asparagine + H2O => NH3 + L-Aspartate | cytosol | 3.5.1.1, 3.5.1.38 | gei:GEI7407_0695 or hht:F506_08165 | -
L-ASPARTATE-OXIDASE-RXN | H2O + O2 + L-Aspartate => NH3 + H2O2 + Oxaloacetate | cytosol | 1.4.3.16, 1.4.3.2 | bcv:Bcav_2775 | -
ARGSS | ATP + L-Aspartate + Citrulline => PPi + AMP + 2 H+ + L-Argininosuccinate | cytosol | 6.3.4.5 | aer:AERYTH_08465 | -
L-Aspartate:ammonia ligase (AMP-forming) | ATP + NH3 + L-Aspartate => PPi + AMP + 2 H+ + L-Asparagine | cytosol | 6.3.1.1, 6.3.5.4 | - | -

Subsystem: Alanine, aspartate and glutamate metabolism